AGORA2 Acinetobacter baumannii AA 014: Vitamin B2 metabolism
Organism: Acinetobacter baumannii AA 014
13 reactions and 13 genes.

reaction | equation | compartment | EC | gene rule | PMID
DB4PS: 3,4-Dihydroxy-2-butanone-4-phosphate synthase | D-ribulose 5-phosphate(2-) → 3,4-dihydroxy-2-butanone 4-phosphate + Formate + H+ | cytosol | 4.1.99.12 | 903937.3."1815_6.peg or 903937.3.732_6".peg | -
RBFSa: riboflavin synthase | 4-(1-D-Ribitylamino)-5-aminouracil + 3,4-dihydroxy-2-butanone 4-phosphate → 6,7-Dimethyl-8-(1-D-ribityl)lumazine + 2 H2O + phosphate | cytosol | 2.5.1.9 | 903937.3.1816_8.peg | -
RBFSb: riboflavin synthase | 2 6,7-Dimethyl-8-(1-D-ribityl)lumazine → 4-(1-D-Ribitylamino)-5-aminouracil + Riboflavin | cytosol | 2.5.1.9 | 903937.3.811_10.peg | -
RBFK: Riboflavin Kinase | ATP + Riboflavin → ADP + FMN + H+ | cytosol | 2.7.1.26 | 903937.3.2791_17_19.peg | -
FMNAT: FMN Adenylyltransferase | ATP + FMN + H+ → FAD + Diphosphate | cytosol | 2.7.7.2 | 903937.3.2791_17_19.peg | -
FMNRx: FMN reductase | FMN + H+ + NADH → Reduced FMN + NAD+ | cytosol | 1.5.1.29 | ACINAA014_RS13160 | -
DHPPDA2: diaminohydroxyphosphoribosylaminopryrimidine deaminase (25drapp) | 2,5-Diamino-6-(ribosylamino)-4-(3H)-pyrimidinone 5-phosphate + H2O + H+ → 5-Amino-6-(5-phosphoribosylamino)uracil + Ammonium | cytosol | 3.5.4.26 | 903937.3.809_2_5.peg | -
APRAUR: 5-amino-6-(5-phosphoribosylamino)uracil reductase | 5-Amino-6-(5-phosphoribosylamino)uracil + H+ + NADPH → 5-Amino-6-(5-phosphoribitylamino)uracil + NADP+ | cytosol | 1.1.1.193 | 903937.3.809_2_5.peg | -
PMDPHT: pyrimidine phosphatase | 5-Amino-6-(5-phosphoribitylamino)uracil + H2O → 4-(1-D-Ribitylamino)-5-aminouracil + phosphate | cytosol | 3.1.3.- | - | -
GTPCII: GTP cyclohydrolase II | GTP + 3 H2O → 2,5-Diamino-6-hydroxy-4-(5-phosphoribosylamino)-pyrimidine + Formate + 2 H+ + Diphosphate | cytosol | 3.5.4.25 | 903937.3."1537.peg or 903937.3.1815_6".peg | -
DHPPDA: diaminohydroxyphosphoribosylaminopyrimidine deaminase | 2,5-Diamino-6-hydroxy-4-(5-phosphoribosylamino)-pyrimidine + H2O + H+ → 5-Amino-6-(5-phosphoribosylamino)uracil + Ammonium | cytosol | 3.5.4.26 | ACINAA014_RS08505 and ACINAA014_RS08505 | -
GTPDPK: GTP diphosphokinase | ATP + GTP → AMP + Guanosine 3-diphosphate 5-triphosphate + H+ | cytosol | 2.7.6.5 | ACINAA014_RS05650 or ACINAA014_RS12510 | -
NTD5_a: 5-Nucleotidase (dTMP) | H2O + NMN → phosphate + N-Ribosylnicotinamide | cytosol | 3.1.3.35, 3.1.3.5, 3.1.3.89 | ACINAA014_RS07280 | -